Generated by homology with MetaCyc database (JunGeng/Microbiota-D3): purine nucleobases degradation II (anaerobic)
Organism: [Ruminococcus] lactaris ATCC 29176
7 reactions and 6 genes.

- L-serine + H4PteGlun <=> glycine + (-)CH2H4folate + H2O in the system. serine hydroxymethyltransferase;5,10-methylenetetrahydrofolate:glycine hydroxymethyltransferase (EC 2.1.2.1), encoded by glyA.
- (-)CH2H4folate + NADP+ <=> 5-10-METHENYL-THF-GLU-N + NADPH in the system. NADP-dependent methylene tetrahydrofolate dehydrogenase;NADP+-dependent methylenetetrahydrofolate dehydrogenase;NADP-dependent methylenetetrahydrofolate dehydrogenase;5,10-methylenetetrahydrofolate:NADP+ oxidoreductase (EC 1.5.1.5), encoded by folD.
- 5-10-METHENYL-THF-GLU-N + H2O <=> FORMYL-THF-GLU-N + H+ in the system. methenyl tetrahydrofolate cyclohydrolase;methenyltetrahydrofolate cyclohydrolase;5,10-methenyltetrahydrofolate 5-hydrolase (decyclizing);5,10-methenyl-tetrahydropteroyl-[gamma-Glu] 5-hydrolase (decyclizing) (EC 3.5.4.9), encoded by folD.
- 2-iminopropanoate + H2O => ammonium + pyruvate in the system. 2-iminopropanoate deaminase (EC 3.5.99.10), encoded by NQ541_RS08995.
- coenzyme A + 2 Oxidized-ferredoxins + pyruvate <=> acetyl-CoA + CO2 + H+ + 2 Reduced-ferredoxins in the system. pyruvate synthase;pyruvate:ferredoxin oxidoreductase;pyruvate ferredoxin oxidoreductase;pyruvate-ferredoxin oxidoreductase (EC 1.2.7.1), encoded by nifJ.
- acetyl-CoA + phosphate <=> acetyl phosphate + coenzyme A in the system. phosphate acetyltransferase;phosphotransacetylase (EC 2.3.1.8), encoded by pta.
- acetate + ATP <=> acetyl phosphate + ADP in the system. acetate kinase (EC 2.7.2.1), encoded by NQ541_RS06750.

Genes: glyA, NQ541_RS08995, NQ541_RS06750, nifJ, pta, folD